One subsystem of SRR9274793.asm1 (Gibbons-Lab/2021_microbiome_course_data), a genome-scale metabolic model of an organism or community that the file does not name: 4 reactions and 7 genes.
The model file names no subsystems; reactions are grouped by the subsystem or pathway that their identifiers have in BiGG, VMH, KEGG or MetaCyc, so a group may be only a fragment of its pathway.

1. Methylglyoxal synthase, EC 4.2.3.3
   Dihydroxyacetone phosphate → Methylglyoxal + Phosphate  (cytosol)
   Genes: k141_151_99 (can also be spontaneous)
   Rhea 17937, 17938; KEGG R01016; MetaNetX MNXR101551

2. Aldose reductase (methylglyoxal), EC 1.1.1.-
   H+ + Methylglyoxal + NADPH → Acetol cytosol + NADP+  (cytosol)
   Genes: k141_177_38 or k141_58_10 or k141_90_29 or k141_98_201
   Rhea 27986, 27987; KEGG R02528; MetaNetX MNXR95788

3. D-Lactaldehyde:NAD+ 1-oxidoreductase, EC 1.1.1.78, 1.1.1.79
   H+ + Methylglyoxal + NADH → D-Lactaldehyde + NAD+  (cytosol)
   Genes: k141_177_38 or k141_197_15 or k141_90_29
   Rhea 24528, 24529; KEGG R02527; MetaNetX MNXR101008

4. Lacaldehyde reductase (R-propane-1,2-diol forming), EC 1.1.1.77
   H+ + D-Lactaldehyde + NADH ⇌ (R)-Propane-1,2-diol + NAD+  (cytosol)
   Genes: k141_177_38 or k141_71_1
   Rhea 23872, 23873; KEGG R03080; MetaNetX MNXR95713

Genes: k141_177_38, k141_58_10, k141_90_29, k141_98_201, k141_197_15, k141_71_1, k141_151_99

Subsystem: Methylglyoxal Metabolism